SRR9205879.asm1 (Gibbons-Lab/2021_microbiome_course_data): Membrane Lipid Metabolism
Organism: an organism or community that the file does not name
28 reactions and 15 genes.
The model file names no subsystems; reactions are grouped by the subsystem or pathway that their identifiers have in BiGG, VMH, KEGG or MetaCyc, so a group may be only a fragment of its pathway.

- FAD + Hexanoyl-CoA (n-C6:0CoA) ⇌ FADH2 + Trans-Hex-2-enoyl-CoA in the cytosol. Acyl-CoA dehydrogenase (hexanoyl-CoA) (EC 1.3.99.3), encoded by k141_45_28.
- (S)-3-Hydroxyhexanoyl-CoA ⇌ H2O + Trans-Hex-2-enoyl-CoA in the cytosol. 3-hydroxyacyl-CoA dehydratase (3-hydroxyhexanoyl-CoA) (EC 4.2.1.17, 4.2.1.74), encoded by k141_38_105.
- FAD + Octanoyl-CoA (n-C8:0CoA) ⇌ FADH2 + Trans-Oct-2-enoyl-CoA in the cytosol. Acyl-CoA dehydrogenase (octanoyl-CoA) (EC 1.3.3.6, 1.3.8.7, 1.3.8.8, 1.3.99.-, 1.3.99.3), encoded by k141_45_28.
- (S)-3-Hydroxyoctanoyl-CoA ⇌ H2O + Trans-Oct-2-enoyl-CoA in the cytosol. 3-hydroxyacyl-CoA dehydratase (3-hydroxyoctanoyl-CoA) (EC 4.2.1.17, 4.2.1.74), encoded by k141_38_105.
- Decanoyl-CoA (n-C10:0CoA) + FAD ⇌ Trans-Dec-2-enoyl-CoA + FADH2 in the cytosol. Acyl-CoA dehydrogenase (decanoyl-CoA) (EC 1.3.99.3), encoded by k141_45_28.
- (S)-3-Hydroxydecanoyl-CoA ⇌ Trans-Dec-2-enoyl-CoA + H2O in the cytosol. 3-hydroxyacyl-CoA dehydratase (3-hydroxydecanoyl-CoA) (EC 4.2.1.17, 4.2.1.74), encoded by k141_38_105.
- Dodecanoyl-CoA (n-C12:0CoA) + FAD ⇌ Trans-Dodec-2-enoyl-CoA + FADH2 in the cytosol. Acyl-CoA dehydrogenase (dodecanoyl-CoA) (EC 1.3.3.6, 1.3.8.7, 1.3.8.8, 1.3.99.-, 1.3.99.3), encoded by k141_45_28.
- (S)-3-Hydroxydodecanoyl-CoA ⇌ Trans-Dodec-2-enoyl-CoA + H2O in the cytosol. 3-hydroxyacyl-CoA dehydratase (3-hydroxydodecanoyl-CoA) (EC 4.2.1.17, 4.2.1.74), encoded by k141_38_105.
- FAD + Tetradecanoyl-CoA (n-C14:0CoA) ⇌ FADH2 + Trans-Tetradec-2-enoyl-CoA in the cytosol. Acyl-CoA dehydrogenase (tetradecanoyl-CoA) (EC 1.3.3.6, 1.3.8.7, 1.3.8.8, 1.3.8.9, 1.3.99.-, 1.3.99.3), encoded by k141_45_28.
- Tetradecenoyl-CoA (n-C14:1CoA) ⇌ Trans-Tetradec-2-enoyl-CoA in the cytosol. 3-cis-2-trans-enoyl-CoA isomerase (EC 5.3.3.8), encoded by k141_38_105.
- (S)-3-Hydroxytetradecanoyl-CoA ⇌ H2O + Trans-Tetradec-2-enoyl-CoA in the cytosol. 3-hydroxyacyl-CoA dehydratase (3-hydroxytetradecanoyl-CoA) (EC 4.2.1.17, 4.2.1.74), encoded by k141_38_105.
- FAD + Stearoyl-CoA (n-C18:0CoA) ⇌ FADH2 + Trans-Octadec-2-enoyl-CoA in the cytosol. Acyl-CoA dehydrogenase (octadecanoyl-CoA), encoded by k141_45_28.
- Octadecenoyl-CoA (n-C18:1CoA) ⇌ Trans-Octadec-2-enoyl-CoA in the cytosol. 3-cis-2-trans-enoyl-CoA isomerase (EC 5.3.3.8), encoded by k141_38_105.
- (S)-3-Hydroxyoctadecanoyl-CoA ⇌ H2O + Trans-Octadec-2-enoyl-CoA in the cytosol. 3-hydroxyacyl-CoA dehydratase (3-hydroxyoctadecanoyl-CoA) (EC 4.2.1.134, 4.2.1.17), encoded by k141_38_105.
- Hexadecenoyl-CoA (n-C16:1CoA) ⇌ Trans-Hexadec-2-enoyl-CoA in the cytosol. 3-cis-2-trans-enoyl-CoA isomerase (EC 5.3.3.8), encoded by k141_38_105.
- FAD + Palmitoyl-CoA (n-C16:0CoA) ⇌ FADH2 + Trans-Hexadec-2-enoyl-CoA in the cytosol. Acyl-CoA dehydrogenase (hexadecanoyl-CoA) (EC 1.3.3.6, 1.3.8.7, 1.3.8.8, 1.3.8.9, 1.3.99.-, 1.3.99.3), encoded by k141_45_28.
- (S)-3-Hydroxyhexadecanoyl-CoA ⇌ H2O + Trans-Hexadec-2-enoyl-CoA in the cytosol. 3-hydroxyacyl-CoA dehydratase (3-hydroxyhexadecanoyl-CoA) (EC 4.2.1.17, 4.2.1.74), encoded by k141_38_105.
- Acetoacetyl-CoA + H+ + NADH ⇌ (S)-3-Hydroxybutanoyl-CoA + NAD+ in the cytosol. 3-hydroxyacyl-CoA dehydrogenase (acetoacetyl-CoA) (EC 1.1.1.35), encoded by k141_60_5.
- (S)-3-Hydroxybutanoyl-CoA ⇌ Crotonoyl-CoA + H2O in the cytosol. 3-hydroxyacyl-CoA dehydratase (3-hydroxybutanoyl-CoA) (EC 4.2.1.150, 4.2.1.17, 4.2.1.55), encoded by k141_38_105.
- Crotonoyl-CoA + FADH2 → Butanoyl-CoA + FAD in the cytosol. Acyl-CoA dehydrogenase (butanoyl-CoA), encoded by k141_45_26 or k141_45_27 or k141_45_28.
- Acetyl-CoA + Butanoyl-CoA ⇌ 3-Oxohexanoyl-CoA + CoA in the cytosol. Acetyl-CoA C-acyltransferase (butanoyl-CoA) (r) (EC 2.3.1.16, 2.3.1.9), no gene assigned.
- Butanoyl-CoA + FAD → Crotonoyl-CoA + FADH2 in the cytosol. Acyl-CoA dehydrogenase (butanoyl-CoA) (EC 1.3.3.6, 1.3.8.1, 1.3.8.7, 1.3.99.-, 1.3.99.3), encoded by k141_45_28.
- (S)-3-Hydroxyoctadecanoyl-CoA + NAD+ → 3-Oxooctadecanoyl-CoA + H+ + NADH in the cytosol. 3-hydroxyacyl-CoA dehydrogenase (3-oxooctadecanoyl-CoA) (EC 1.1.1.35), encoded by k141_38_105.
- 3-Oxooctadecanoyl-CoA + CoA ⇌ Acetyl-CoA + Palmitoyl-CoA (n-C16:0CoA) in the cytosol. Acetyl-CoA acyltransferase (hexadecanoyl-CoA), (r), no gene assigned.
- Acetyl-CoA + Dodecanoyl-CoA (n-C12:0CoA) ⇌ 3-Oxotetradecanoyl-CoA + CoA in the cytosol. Acetyl-CoA C-acyltransferase (dodecanoyl-CoA) (r) (EC 2.3.1.16, 2.3.1.9), no gene assigned.
- Acetyl-CoA + ATP + Bicarbonate → ADP + H+ + Malonyl CoA + Phosphate in the cytosol. Acetyl-CoA carboxylase (EC 6.4.1.2), encoded by k141_12_59 or k141_12_60 or k141_14_23 or k141_14_24 or k141_64_164 or (k141_12_59 and k141_14_24) or (k141_12_60 and k141_14_24) or (k141_12_61 and k141_14_23) or (k141_14_23 and k141_14_24) or (k141_14_23 and k141_14_25) or (k141_14_23 and k141_55_367) or (k141_14_24 and k141_64_164) or (k141_14_23 and k141_14_25 and k141_55_367).
- Acyl carrier protein + Malonyl CoA ⇌ CoA + Malonyl-[acyl-carrier protein] in the cytosol. Malonyl-CoA-ACP transacylase (EC 2.3.1.-, 2.3.1.0, 2.3.1.39, 2.3.1.85, 2.3.1.86), encoded by k141_64_23 or (k141_28_16 and k141_64_23).
- 3-Hydroxypentoyl-CoA ⇌ H2O + Pent-2-enoyl-CoA in the cytosol. 3-hydroxyacyl-CoA dehydratase (3-hydroxypentanoyl-CoA), encoded by k141_38_105.

Genes: k141_12_59, k141_12_60, k141_14_23, k141_14_24, k141_64_164, k141_12_61, k141_14_25, k141_55_367, k141_45_28, k141_45_26, k141_45_27, k141_38_105, k141_60_5, k141_64_23, k141_28_16